A KEGG organism pathway
Organism: Diaphorobacter sp. JS3050 (Prokaryotes > Bacteria > Betaproteobacteria > Diaphorobacter)
Genes are placed on KEGG's reference pathway by orthology. The organism may not use every step.
Only part of this genome's gene assignments is listed here.

Reactions:
- L-Tyrosine => L-Tyrosyl-tRNA(Tyr). ATP + L-Tyrosine + tRNA(Tyr) <=> AMP + Diphosphate + L-Tyrosyl-tRNA(Tyr) (R02918, EC 6.1.1.1). Catalysed by tyrosyl-tRNA synthetase: HND92_04395.
- L-Alanine => L-Alanyl-tRNA. ATP + L-Alanine + tRNA(Ala) <=> AMP + Diphosphate + L-Alanyl-tRNA (R03038, EC 6.1.1.7). Catalysed by alanyl-tRNA synthetase: alaS (HND92_09745).
- L-Asparaginyl-tRNA(Asn) => L-Aspartyl-tRNA(Asn). L-Asparaginyl-tRNA(Asn) + L-Glutamate + Orthophosphate + ADP <=> L-Aspartyl-tRNA(Asn) + L-Glutamine + ATP + H2O (R04212, EC 6.3.5.6). Catalysed by aspartyl-tRNA(Asn)/glutamyl-tRNA(Gln) amidotransferase subunit A: gatA (HND92_01205); aspartyl-tRNA(Asn)/glutamyl-tRNA(Gln) amidotransferase subunit B: gatB (HND92_01200); aspartyl-tRNA(Asn)/glutamyl-tRNA(Gln) amidotransferase subunit C: gatC (HND92_01210).
- Glutaminyl-tRNA => L-Glutamyl-tRNA(Gln). Glutaminyl-tRNA + L-Glutamate + Orthophosphate + ADP <=> L-Glutamyl-tRNA(Gln) + L-Glutamine + ATP + H2O (R03905, EC 6.3.5.7). Catalysed by aspartyl-tRNA(Asn)/glutamyl-tRNA(Gln) amidotransferase subunit A: gatA; aspartyl-tRNA(Asn)/glutamyl-tRNA(Gln) amidotransferase subunit B: gatB; aspartyl-tRNA(Asn)/glutamyl-tRNA(Gln) amidotransferase subunit C: gatC.
- Glycine => Glycyl-tRNA(Gly). ATP + Glycine + tRNA(Gly) <=> AMP + Diphosphate + Glycyl-tRNA(Gly) (R03654, EC 6.1.1.14). Catalysed by glycyl-tRNA synthetase alpha chain: glyQ (HND92_03075).
- L-Histidine => L-Histidyl-tRNA(His). ATP + L-Histidine + tRNA(His) <=> AMP + Diphosphate + L-Histidyl-tRNA(His) (R03655, EC 6.1.1.21). Catalysed by histidyl-tRNA synthetase: hisS (HND92_06715).
- L-Isoleucine => L-Isoleucyl-tRNA(Ile). ATP + L-Isoleucine + tRNA(Ile) <=> AMP + Diphosphate + L-Isoleucyl-tRNA(Ile) (R03656, EC 6.1.1.5). Catalysed by isoleucyl-tRNA synthetase: ileS (HND92_15075).
- L-Lysine => L-Lysyl-tRNA. ATP + L-Lysine + tRNA(Lys) <=> AMP + Diphosphate + L-Lysyl-tRNA (R03658, EC 6.1.1.6). Catalysed by lysyl-tRNA synthetase, class II: lysS (HND92_14315).
- L-Methionine => L-Methionyl-tRNA. ATP + L-Methionine + tRNA(Met) <=> AMP + Diphosphate + L-Methionyl-tRNA (R03659, EC 6.1.1.10). Catalysed by methionyl-tRNA synthetase: metG (HND92_15540).
- L-Phenylalanine => L-Phenylalanyl-tRNA(Phe). ATP + L-Phenylalanine + tRNA(Phe) <=> AMP + Diphosphate + L-Phenylalanyl-tRNA(Phe) (R03660, EC 6.1.1.20). Catalysed by phenylalanyl-tRNA synthetase alpha chain: pheS (HND92_08110).
- L-Serine => L-Seryl-tRNA(Ser). ATP + L-Serine + tRNA(Ser) <=> AMP + Diphosphate + L-Seryl-tRNA(Ser) (R03662, EC 6.1.1.11). Catalysed by seryl-tRNA synthetase: serS (HND92_15370).
- L-Threonine => L-Threonyl-tRNA(Thr). ATP + L-Threonine + tRNA(Thr) <=> AMP + Diphosphate + L-Threonyl-tRNA(Thr) (R03663, EC 6.1.1.3). Catalysed by threonyl-tRNA synthetase: thrS (HND92_08090).
- L-Aspartate => L-Aspartyl-tRNA(Asp). tRNA(Asp) + L-Aspartate + ATP <=> L-Aspartyl-tRNA(Asp) + Diphosphate + AMP (R05577, EC 6.1.1.12). Catalysed by aspartyl-tRNA synthetase: aspS (HND92_05375).
- L-Serine => L-Seryl-tRNA(Sec). ATP + L-Serine + tRNA(Sec) <=> AMP + Diphosphate + L-Seryl-tRNA(Sec) (R08218, EC 6.1.1.11). Catalysed by seryl-tRNA synthetase: serS.

Other genes on the map:
- HND92_08625: tRNA-Asn [K14220]

This pathway is Aminoacyl-tRNA biosynthesis - Diaphorobacter sp. JS3050.
KEGG pathway dij00970
Class: Genetic Information Processing > Translation
